pinobanksin biosynthesis in an organism or community that the file does not name
Subsystem of Mada106 (Talon-Jost/SynCom), a genome-scale metabolic model of an organism or community that the file does not name. It holds 8 reactions and 1 gene.

reaction | equation | compartment | EC | gene rule | PMID
flavanone,2-oxoglutarate:oxygen oxidoreductase (3-hydroxylating) | O2 + 2-Oxoglutarate + Naringenin => CO2 + Succinate + Aromadendrin | cytosol | 1.14.11.9 | gnl_DSMZ_unitig_0_quiver_consensus_1913865_1912912 | -
flavanone,2-oxoglutarate:oxygen oxidoreductase (3-hydroxylating) | O2 + 2-Oxoglutarate + Eriodictyol => CO2 + Succinate + Taxifolin | cytosol | 1.14.11.9 | gnl_DSMZ_unitig_0_quiver_consensus_1913865_1912912 | -
flavanone,2-oxoglutarate:oxygen oxidoreductase (3-hydroxylating) | O2 + 2-Oxoglutarate + Dihydrotricetin => CO2 + Succinate + Ampelopsin | cytosol | 1.14.11.9 | gnl_DSMZ_unitig_0_quiver_consensus_1913865_1912912 | -
flavanone,2-oxoglutarate:oxygen oxidoreductase (3-hydroxylating) | O2 + 2-Oxoglutarate + Flavanone => CO2 + Succinate + Dihydroflavonol | cytosol | 1.14.11.9 | gnl_DSMZ_unitig_0_quiver_consensus_1913865_1912912 | -
flavanone,2-oxoglutarate:oxygen oxidoreductase (3-hydroxylating) | O2 + 2-Oxoglutarate + Pinocembrin => CO2 + Succinate + Pinobanksin | cytosol | 1.14.11.9 | gnl_DSMZ_unitig_0_quiver_consensus_1913865_1912912 | -
flavanone,2-oxoglutarate:oxygen oxidoreductase (3-hydroxylating) | O2 + 2-Oxoglutarate + Liquiritigenin => CO2 + Succinate + Garbanzol | cytosol | 1.14.11.9 | gnl_DSMZ_unitig_0_quiver_consensus_1913865_1912912 | -
flavanone,2-oxoglutarate:oxygen oxidoreductase (3-hydroxylating) | O2 + 2-Oxoglutarate + Butin => CO2 + Succinate + Fustin | cytosol | 1.14.11.9 | gnl_DSMZ_unitig_0_quiver_consensus_1913865_1912912 | -
flavanone,2-oxoglutarate:oxygen oxidoreductase (3-hydroxylating) | O2 + 2-Oxoglutarate + (2S)-Flavanone => CO2 + Succinate + Dihydroflavonol | cytosol | 1.14.11.9 | gnl_DSMZ_unitig_0_quiver_consensus_1913865_1912912 | -